One subsystem of AGORA2 Escherichia coli KTE23, a genome-scale metabolic model of Escherichia coli KTE23, version 2.01: 3 reactions and 8 genes.

reaction | equation | compartment | EC | gene rule | PMID
Superoxide Dismutase | 2 proton + 2 superoxide -> Hydrogen peroxide + O2 | cytosol | 1.15.1.1 | WEE_RS00990 or (WEE_RS12705 or WP_000007283.1) or WEE_RS12750 or WP_001298528.1 | -
hydrogen peroxide reductase (thioredoxin) | Hydrogen peroxide + Reduced thioredoxin -> 2 Water + Oxidized thioredoxin | cytosol | 1.11.1.7 | WEE_RS01730 | -
Hydrogen-Peroxide:Hydrogen-Peroxide Oxidoreductase Ec:1.11.1.6 | 2 Hydrogen peroxide -> 2 Water + O2 | cytosol | 1.11.1.6 | (WEE_RS00815 or WEE_RS12340) or (WEE_RS12340 or WEE_RS00815) | -

Subsystem: ROS detoxification